Metabolic pathways - Thermococcus siculi (part 1 of 3)
KEGG pathway tsl01100
Organism: Thermococcus siculi (Prokaryotes > Archaea > Methanobacteriota > Thermococcus)
Projected from a reference pathway through KEGG orthologs, so not all of it need apply to this organism.
Class: Pathway map

[Glycolysis (Embden-Meyerhof pathway), glucose => pyruvate (module M00001, complete in this genome)]
(1) alpha-D-Glucose <=> alpha-D-Glucose 6-phosphate. alpha-D-Glucose + ADP <=> alpha-D-Glucose 6-phosphate + AMP (R09085, EC 2.7.1.147). Catalysed by ADP-dependent phosphofructokinase/glucokinase: A3L11_05625, A3L11_10255.
(2) alpha-D-Glucose 6-phosphate <=> D-Fructose 6-phosphate (R13199, EC 5.3.1.9). Catalysed by glucose-6-phosphate isomerase, archaeal: A3L11_05620.
(3) D-Fructose 6-phosphate <=> D-Fructose 1,6-bisphosphate. ADP + D-Fructose 6-phosphate <=> AMP + D-Fructose 1,6-bisphosphate (R05805, EC 2.7.1.146). Catalysed by ADP-dependent phosphofructokinase/glucokinase: A3L11_05625, A3L11_10255.
(4) D-Fructose 1,6-bisphosphate <=> Glycerone phosphate + D-Glyceraldehyde 3-phosphate (R01068, EC 4.1.2.13). Catalysed by fructose 1,6-bisphosphate aldolase/phosphatase: A3L11_01790; fructose-bisphosphate aldolase, class I: A3L11_09370.
(5) Glycerone phosphate <=> D-Glyceraldehyde 3-phosphate. D-Glyceraldehyde 3-phosphate <=> Glycerone phosphate (R01015, EC 5.3.1.1). Catalysed by triosephosphate isomerase (TIM): A3L11_02520.
(6) D-Glyceraldehyde 3-phosphate <=> 3-Phospho-D-glyceroyl phosphate. D-Glyceraldehyde 3-phosphate + Orthophosphate + NAD+ <=> 3-Phospho-D-glyceroyl phosphate + NADH + H+ (R01061, EC 1.2.1.59). Catalysed by glyceraldehyde-3-phosphate dehydrogenase (NAD(P)+) (phosphorylating): A3L11_07910. Alternatively: D-Glyceraldehyde 3-phosphate + Orthophosphate + NADP+ <=> 3-Phospho-D-glyceroyl phosphate + NADPH + H+ (R01063, EC 1.2.1.59). Catalysed by glyceraldehyde-3-phosphate dehydrogenase (NAD(P)+) (phosphorylating): A3L11_07910.
(7) 3-Phospho-D-glyceroyl phosphate <=> 3-Phospho-D-glycerate. ATP + 3-Phospho-D-glycerate <=> ADP + 3-Phospho-D-glyceroyl phosphate (R01512, EC 2.7.2.3). Catalysed by phosphoglycerate kinase: A3L11_09970.
Alternative to steps 6-7: D-Glyceraldehyde 3-phosphate <=> 3-Phospho-D-glycerate. D-Glyceraldehyde 3-phosphate + H2O + 2 Oxidized ferredoxin <=> 3-Phospho-D-glycerate + 2 H+ + 2 Reduced ferredoxin (R07159, EC 1.2.7.6). Catalysed by glyceraldehyde-3-phosphate dehydrogenase (ferredoxin): A3L11_01785.
(8) 3-Phospho-D-glycerate <=> 2-Phospho-D-glycerate. 2-Phospho-D-glycerate <=> 3-Phospho-D-glycerate (R01518, EC 5.4.2.12). Catalysed by 2,3-bisphosphoglycerate-independent phosphoglycerate mutase: A3L11_06885.
(9) 2-Phospho-D-glycerate <=> Phosphoenolpyruvate. 2-Phospho-D-glycerate <=> Phosphoenolpyruvate + H2O (R00658, EC 4.2.1.11). Catalysed by enolase 1/2/3: eno (A3L11_02365), A3L11_05005.
(10) Phosphoenolpyruvate <=> Pyruvate. ATP + Pyruvate <=> ADP + Phosphoenolpyruvate (R00200, EC 2.7.1.40). Catalysed by pyruvate kinase: A3L11_08865.

[Gluconeogenesis, oxaloacetate => fructose-6P (module M00003, complete in this genome)]
(1) Oxaloacetate <=> Phosphoenolpyruvate. GTP + Oxaloacetate <=> GDP + Phosphoenolpyruvate + CO2 (R00431, EC 4.1.1.32). Catalysed by phosphoenolpyruvate carboxykinase (GTP): A3L11_05930. Alternatively: ITP + Oxaloacetate <=> IDP + Phosphoenolpyruvate + CO2 (R00726, EC 4.1.1.32). Catalysed by phosphoenolpyruvate carboxykinase (GTP): A3L11_05930.
(2) Phosphoenolpyruvate <=> 2-Phospho-D-glycerate. Reaction R00658 (eno, A3L11_05005), as in step 9 of module M00001.
(3) 2-Phospho-D-glycerate <=> 3-Phospho-D-glycerate. Reaction R01518 (A3L11_06885), as in step 8 of module M00001.
(4) 3-Phospho-D-glycerate <=> 3-Phospho-D-glyceroyl phosphate. Reaction R01512 (A3L11_09970), as in step 7 of module M00001.
(5) 3-Phospho-D-glyceroyl phosphate <=> D-Glyceraldehyde 3-phosphate. Reaction R01061 (A3L11_07910), as in step 6 of module M00001. Alternatively: Reaction R01063 (A3L11_07910), as in step 6 of module M00001.
(6) D-Glyceraldehyde 3-phosphate <=> Glycerone phosphate. Reaction R01015 (A3L11_02520), as in step 5 of module M00001.
(7) Glycerone phosphate + D-Glyceraldehyde 3-phosphate <=> D-Fructose 1,6-bisphosphate. Reaction R01068 (A3L11_01790, A3L11_09370), as in step 4 of module M00001.
(8) D-Fructose 1,6-bisphosphate <=> D-Fructose 6-phosphate. D-Fructose 1,6-bisphosphate + H2O <=> D-Fructose 6-phosphate + Orthophosphate (R00762, EC 3.1.3.11). Catalysed by fructose 1,6-bisphosphate aldolase/phosphatase: A3L11_01790.

[Pentose bisphosphate pathway (nucleoside degradation), archaea, nucleoside/NMP => 3-PGA/glycerone phosphate (module M00968, complete in this genome)]
(1) Uridine <=> alpha-D-Ribose 1-phosphate. Uridine + Orthophosphate <=> Uracil + alpha-D-Ribose 1-phosphate (R01876, EC 2.4.2.3). Catalysed by uridine phosphorylase: A3L11_05105.
(2) New starting compound: Guanosine <=> alpha-D-Ribose 1-phosphate. Guanosine + Orthophosphate <=> Guanine + alpha-D-Ribose 1-phosphate (R02147, EC 2.4.2.15). Catalysed by guanosine phosphorylase: A3L11_05085.
(3) alpha-D-Ribose 1-phosphate <=> D-Ribose 1,5-bisphosphate. ADP + alpha-D-Ribose 1-phosphate <=> AMP + D-Ribose 1,5-bisphosphate (R11535, EC 2.7.1.212). Catalysed by alpha-D-ribose-1-phosphate 5-kinase (ADP): A3L11_01645.
(4) New starting compound: AMP <=> D-Ribose 1,5-bisphosphate. AMP + Orthophosphate <=> Adenine + D-Ribose 1,5-bisphosphate (R10836, EC 2.4.2.57). Catalysed by AMP phosphorylase: A3L11_10085.
(5) New starting compound: CMP <=> D-Ribose 1,5-bisphosphate. CMP + Orthophosphate <=> Cytosine + D-Ribose 1,5-bisphosphate (R10837, EC 2.4.2.57). Catalysed by AMP phosphorylase: A3L11_10085.
(6) New starting compound: UMP <=> D-Ribose 1,5-bisphosphate. UMP + Orthophosphate <=> Uracil + D-Ribose 1,5-bisphosphate (R10838, EC 2.4.2.57). Catalysed by AMP phosphorylase: A3L11_10085.
(7) D-Ribose 1,5-bisphosphate <=> D-Ribulose 1,5-bisphosphate (R10555, EC 5.3.1.29). Catalysed by ribose 1,5-bisphosphate isomerase: A3L11_00730.
(8) D-Ribulose 1,5-bisphosphate <=> 3-Phospho-D-glycerate. D-Ribulose 1,5-bisphosphate + Oxygen <=> 3-Phospho-D-glycerate + 2-Phosphoglycolate (R03140, EC 4.1.1.39). Catalysed by ribulose-bisphosphate carboxylase large chain: A3L11_01180.
(9) From the product of step 7: D-Ribulose 1,5-bisphosphate <=> D-Ribulose 1-phosphate. Reaction R13090. No gene is listed for this step.
(10) D-Ribulose 1-phosphate <=> Glycerone phosphate. D-Ribulose 1-phosphate <=> Glycerone phosphate + Glycolaldehyde (R12696, EC 4.1.2.17). Catalysed by L-fuculose-phosphate aldolase: A3L11_01930.

[C5 isoprenoid biosynthesis, mevalonate pathway, archaea (module M00849, complete in this genome)]
(1) Acetyl-CoA <=> Acetoacetyl-CoA. 2 Acetyl-CoA <=> CoA + Acetoacetyl-CoA (R00238, EC 2.3.1.9). Catalysed by acetyl-CoA C-acetyltransferase: A3L11_00750.
(2) Acetoacetyl-CoA + Acetyl-CoA <=> (S)-3-Hydroxy-3-methylglutaryl-CoA. (S)-3-Hydroxy-3-methylglutaryl-CoA + CoA <=> Acetyl-CoA + H2O + Acetoacetyl-CoA (R01978, EC 2.3.3.10). Catalysed by hydroxymethylglutaryl-CoA synthase: A3L11_00745.
(3) (S)-3-Hydroxy-3-methylglutaryl-CoA <=> (R)-Mevalonate. (R)-Mevalonate + CoA + 2 NADP+ <=> (S)-3-Hydroxy-3-methylglutaryl-CoA + 2 NADPH + 2 H+ (R02082, EC 1.1.1.34). Catalysed by hydroxymethylglutaryl-CoA reductase (NADPH): A3L11_06655.
(4) (R)-Mevalonate <=> (R)-5-Phosphomevalonate. ATP + (R)-Mevalonate <=> ADP + (R)-5-Phosphomevalonate (R02245, EC 2.7.1.36). Catalysed by mevalonate kinase: A3L11_05125.
(5) (R)-5-Phosphomevalonate <=> trans-Anhydromevalonate 5-phosphate. (R)-5-Phosphomevalonate <=> trans-Anhydromevalonate 5-phosphate + H2O (R12894, EC 4.2.1.182). Catalysed by phosphomecalonate degydratase small subunit: A3L11_07275; phosphomecalonate degydratase large subunit: A3L11_07280.
(6) trans-Anhydromevalonate 5-phosphate <=> Isopentenyl phosphate. trans-Anhydromevalonate 5-phosphate <=> Isopentenyl phosphate + CO2 (R12895, EC 4.1.1.126). Catalysed by flavin prenyltransferase: A3L11_08110; anhydromevalonate phosphate decarboxylase: A3L11_06600.
(7) From the product of step 3: (R)-Mevalonate <=> (R)-Mevalonate 3-phosphate. Reaction R10779. No gene is listed for this step.
(8) (R)-Mevalonate 3-phosphate <=> (R)-Mevalonate 3,5-bisphosphate. Reaction R10780. No gene is listed for this step.
(9) (R)-Mevalonate 3,5-bisphosphate <=> Isopentenyl phosphate. Reaction R10781. No gene is listed for this step.
(10) Isopentenyl phosphate <=> Isopentenyl diphosphate. ATP + Isopentenyl phosphate <=> ADP + Isopentenyl diphosphate (R10093, EC 2.7.4.26). Catalysed by isopentenyl phosphate kinase: A3L11_05130.
(11) Isopentenyl diphosphate <=> Dimethylallyl diphosphate (R01123, EC 5.3.3.2). Catalysed by isopentenyl-diphosphate Delta-isomerase: A3L11_05155.

[Coenzyme A biosynthesis, archaea, 2-oxoisovalerate => 4-phosphopantoate => CoA (module M00914, complete in this genome)]
(1) 3-Methyl-2-oxobutanoic acid <=> 2-Dehydropantoate. 5,10-Methylenetetrahydrofolate + 3-Methyl-2-oxobutanoic acid + H2O <=> Tetrahydrofolate + 2-Dehydropantoate (R01226, EC 2.1.2.11). Catalysed by 3-methyl-2-oxobutanoate hydroxymethyltransferase: A3L11_08410.
(2) 2-Dehydropantoate <=> (R)-Pantoate. (R)-Pantoate + NADP+ <=> 2-Dehydropantoate + NADPH + H+ (R02472, EC 1.1.1.169). Catalysed by 2-dehydropantoate 2-reductase: A3L11_01475.
(3) (R)-Pantoate <=> (R)-4-Phosphopantoate. ATP + (R)-Pantoate <=> ADP + (R)-4-Phosphopantoate (R09378, EC 2.7.1.169). Catalysed by pantoate kinase: A3L11_01860.
(4) (R)-4-Phosphopantoate <=> D-4'-Phosphopantothenate. ATP + (R)-4-Phosphopantoate + beta-Alanine <=> AMP + Diphosphate + D-4'-Phosphopantothenate (R09379, EC 6.3.2.36). Catalysed by 4-phosphopantoate---beta-alanine ligase: A3L11_00455.
(5) D-4'-Phosphopantothenate <=> (R)-4'-Phosphopantothenoyl-L-cysteine. CTP + D-4'-Phosphopantothenate + L-Cysteine <=> CMP + Diphosphate + (R)-4'-Phosphopantothenoyl-L-cysteine (R04231, EC 6.3.2.5). Catalysed by phosphopantothenoylcysteine decarboxylase / phosphopantothenate---cysteine ligase: A3L11_08925.
(6) (R)-4'-Phosphopantothenoyl-L-cysteine <=> Pantetheine 4'-phosphate. (R)-4'-Phosphopantothenoyl-L-cysteine <=> Pantetheine 4'-phosphate + CO2 (R03269, EC 4.1.1.36). Catalysed by phosphopantothenoylcysteine decarboxylase / phosphopantothenate---cysteine ligase: A3L11_08925.
(7) Pantetheine 4'-phosphate <=> Dephospho-CoA. ATP + Pantetheine 4'-phosphate <=> Diphosphate + Dephospho-CoA (R03035, EC 2.7.7.3). Catalysed by pantetheine-phosphate adenylyltransferase: A3L11_02515.
(8) Dephospho-CoA <=> CoA. GTP + Dephospho-CoA <=> GDP + CoA (R12608, EC 2.7.1.237). Catalysed by GTP-dependent dephospho-CoA kinase: A3L11_03960.

[Pyrimidine ribonucleotide biosynthesis, UMP => UDP/UTP,CDP/CTP (module M00052, complete in this genome)]
(1) UMP <=> UDP. ATP + UMP <=> ADP + UDP (R00158, EC 2.7.4.22). Catalysed by uridylate kinase: A3L11_00570.
(2) UDP <=> UTP. ATP + UDP <=> ADP + UTP (R00156, EC 2.7.4.6). Catalysed by nucleoside-diphosphate kinase: A3L11_09745.
(3) UTP <=> CTP. ATP + UTP + Ammonia <=> ADP + Orthophosphate + CTP (R00571, EC 6.3.4.2). Catalysed by CTP synthase: pyrG (A3L11_06390). Alternatively: ATP + UTP + L-Glutamine + H2O <=> ADP + Orthophosphate + CTP + L-Glutamate (R00573, EC 6.3.4.2). Catalysed by CTP synthase: pyrG.
(4) CTP <=> CDP. ATP + CDP <=> ADP + CTP (R00570, EC 2.7.4.6). Catalysed by nucleoside-diphosphate kinase: A3L11_09745.

[Molybdenum cofactor biosynthesis, GTP => molybdenum cofactor (module M00880, complete in this genome)]
(1) GTP <=> (8S)-3',8-Cyclo-7,8-dihydroguanosine 5'-triphosphate. GTP + S-Adenosyl-L-methionine + Reduced acceptor <=> (8S)-3',8-Cyclo-7,8-dihydroguanosine 5'-triphosphate + 5'-Deoxyadenosine + L-Methionine + Acceptor (R09394, EC 4.1.99.22). Catalysed by GTP 3',8-cyclase: A3L11_00240.
(2) (8S)-3',8-Cyclo-7,8-dihydroguanosine 5'-triphosphate <=> Precursor Z. (8S)-3',8-Cyclo-7,8-dihydroguanosine 5'-triphosphate + H2O <=> Precursor Z + Diphosphate (R11372, EC 4.6.1.17). Catalysed by cyclic pyranopterin monophosphate synthase: A3L11_08360.
(3) Precursor Z <=> Molybdopterin. Precursor Z + 2 Thiocarboxy-[sulfur-carrier protein] <=> Molybdopterin + 2 Sulfur-carrier protein (R09395, EC 2.8.1.12). Catalysed by molybdopterin synthase catalytic subunit: A3L11_02420.
(4) Molybdopterin <=> Adenylated molybdopterin. ATP + Molybdopterin <=> Diphosphate + Adenylated molybdopterin (R09726, EC 2.7.7.75). Catalysed by molybdopterin adenylyltransferase: A3L11_08220.
(5) Adenylated molybdopterin <=> Molybdoenzyme molybdenum cofactor. Adenylated molybdopterin + Molybdate <=> Molybdoenzyme molybdenum cofactor + AMP + H2O (R09735, EC 2.10.1.1). Catalysed by molybdopterin molybdotransferase: A3L11_08225, A3L11_10425.

[Adenine ribonucleotide biosynthesis, IMP => ADP,ATP (module M00049, complete in this genome)]
(1) IMP <=> N6-(1,2-Dicarboxyethyl)-AMP. GTP + IMP + L-Aspartate <=> GDP + Orthophosphate + N6-(1,2-Dicarboxyethyl)-AMP (R01135, EC 6.3.4.4). Catalysed by adenylosuccinate synthase: A3L11_09440.
(2) N6-(1,2-Dicarboxyethyl)-AMP <=> AMP. N6-(1,2-Dicarboxyethyl)-AMP <=> Fumarate + AMP (R01083, EC 4.3.2.2). Catalysed by adenylosuccinate lyase: A3L11_09550.
(3) AMP <=> ADP. ATP + AMP <=> 2 ADP (R00127, EC 2.7.4.3). Catalysed by adenylate kinase: A3L11_04905, A3L11_05295, A3L11_08840; adenylate kinase: A3L11_07480.
(4) ADP <=> ATP. ATP + NDP <=> ADP + Nucleoside triphosphate (R00331, EC 2.7.4.6). Catalysed by nucleoside-diphosphate kinase: A3L11_09745.

[Polyamine biosynthesis, arginine => agmatine => putrescine => spermidine (module M00133, complete in this genome)]
(1) L-Arginine <=> Agmatine. L-Arginine <=> Agmatine + CO2 (R00566, EC 4.1.1.19). Catalysed by arginine decarboxylase: A3L11_00865.
(2) Agmatine <=> Putrescine. Agmatine + H2O <=> Putrescine + Urea (R01157, EC 3.5.3.11). Catalysed by agmatinase: A3L11_06250, A3L11_06790.
(3) New starting compound: S-Adenosyl-L-methionine <=> S-Adenosylmethioninamine. S-Adenosyl-L-methionine + H+ <=> S-Adenosylmethioninamine + CO2 (R00178, EC 4.1.1.50). Catalysed by S-adenosylmethionine decarboxylase: A3L11_03105.
(4) S-Adenosylmethioninamine + Putrescine <=> Spermidine. S-Adenosylmethioninamine + Putrescine <=> 5'-Methylthioadenosine + Spermidine (R01920, EC 2.5.1.16). Catalysed by spermidine synthase: A3L11_00855.

[dTDP-L-Rha biosynthesis, Glc-1P => dTDP-L-Rha (module M00793, complete in this genome)]
(1) D-Glucose 1-phosphate <=> dTDP-glucose. dTTP + D-Glucose 1-phosphate <=> Diphosphate + dTDP-glucose (R02328, EC 2.7.7.24). Catalysed by glucose-1-phosphate thymidylyltransferase: A3L11_03525, A3L11_03605; UDP-N-acetylglucosamine diphosphorylase / glucose-1-phosphate thymidylyltransferase / UDP-N-acetylgalactosamine diphosphorylase / glucosamine-1-phosphate N-acetyltransferase / galactosamine-1-phosphate N-acetyltransferase: A3L11_06425.
(2) dTDP-glucose <=> dTDP-4-oxo-6-deoxy-D-glucose. dTDP-glucose <=> dTDP-4-oxo-6-deoxy-D-glucose + H2O (R06513, EC 4.2.1.46). Catalysed by dTDP-glucose 4,6-dehydratase: A3L11_03610.
(3) dTDP-4-oxo-6-deoxy-D-glucose <=> dTDP-4-dehydro-beta-L-rhamnose (R06514, EC 5.1.3.13). Catalysed by dTDP-4-dehydrorhamnose 3,5-epimerase: A3L11_03625.
(4) dTDP-4-dehydro-beta-L-rhamnose <=> dTDP-L-rhamnose. dTDP-L-rhamnose + NADP+ <=> dTDP-4-dehydro-beta-L-rhamnose + NADPH + H+ (R02777, EC 1.1.1.133). Catalysed by dTDP-4-dehydrorhamnose reductase: A3L11_03630.

[UDP-GlcNAc biosynthesis, prokaryotes, Fru-6P => UDP-GlcNAc (module M00909, complete in this genome)]
(1) D-Fructose 6-phosphate <=> D-Glucosamine 6-phosphate. L-Glutamine + D-Fructose 6-phosphate <=> L-Glutamate + D-Glucosamine 6-phosphate (R00768, EC 2.6.1.16). Catalysed by glutamine---fructose-6-phosphate transaminase (isomerizing): A3L11_08025, A3L11_08805.
(2) D-Glucosamine 6-phosphate <=> alpha-D-Glucosamine 1-phosphate. alpha-D-Glucosamine 1-phosphate <=> D-Glucosamine 6-phosphate (R02060, EC 5.4.2.10). Catalysed by phosphoglucosamine mutase: glmM (A3L11_00050).
(3) alpha-D-Glucosamine 1-phosphate <=> N-Acetyl-alpha-D-glucosamine 1-phosphate. Acetyl-CoA + alpha-D-Glucosamine 1-phosphate <=> CoA + N-Acetyl-alpha-D-glucosamine 1-phosphate (R05332, EC 2.3.1.157). Catalysed by UDP-N-acetylglucosamine diphosphorylase / glucose-1-phosphate thymidylyltransferase / UDP-N-acetylgalactosamine diphosphorylase / glucosamine-1-phosphate N-acetyltransferase / galactosamine-1-phosphate N-acetyltransferase: A3L11_06425.
(4) N-Acetyl-alpha-D-glucosamine 1-phosphate <=> UDP-N-acetyl-alpha-D-glucosamine. UTP + N-Acetyl-alpha-D-glucosamine 1-phosphate <=> Diphosphate + UDP-N-acetyl-alpha-D-glucosamine (R00416, EC 2.7.7.23). Catalysed by UDP-N-acetylglucosamine diphosphorylase / glucose-1-phosphate thymidylyltransferase / UDP-N-acetylgalactosamine diphosphorylase / glucosamine-1-phosphate N-acetyltransferase / galactosamine-1-phosphate N-acetyltransferase: A3L11_06425.

[Serine biosynthesis, glycerate-3P => serine (module M00020, complete in this genome)]
(1) 3-Phospho-D-glycerate <=> 3-Phosphonooxypyruvate. 3-Phospho-D-glycerate + NAD+ <=> 3-Phosphonooxypyruvate + NADH + H+ (R01513, EC 1.1.1.95). Catalysed by D-3-phosphoglycerate dehydrogenase / 2-oxoglutarate reductase: A3L11_01465.
(2) 3-Phosphonooxypyruvate <=> O-Phospho-L-serine. O-Phospho-L-serine + 2-Oxoglutarate <=> 3-Phosphonooxypyruvate + L-Glutamate (R04173, EC 2.6.1.52). Catalysed by phosphoserine transaminase: A3L11_04735.
(3) O-Phospho-L-serine <=> L-Serine. O-Phospho-L-serine + H2O <=> L-Serine + Orthophosphate (R00582, EC 3.1.3.3). Catalysed by phosphoserine phosphatase: A3L11_10780.

[C10-C20 isoprenoid biosynthesis, bacteria (module M00364, complete in this genome)]
(1) Dimethylallyl diphosphate + Isopentenyl diphosphate <=> Geranyl diphosphate. Dimethylallyl diphosphate + Isopentenyl diphosphate <=> Diphosphate + Geranyl diphosphate (R01658, EC 2.5.1.1). Catalysed by geranylgeranyl diphosphate synthase, type I: A3L11_05170.
(2) Geranyl diphosphate + Isopentenyl diphosphate <=> trans,trans-Farnesyl diphosphate. Geranyl diphosphate + Isopentenyl diphosphate <=> Diphosphate + trans,trans-Farnesyl diphosphate (R02003, EC 2.5.1.10). Catalysed by geranylgeranyl diphosphate synthase, type I: A3L11_05170.
(3) trans,trans-Farnesyl diphosphate + Isopentenyl diphosphate <=> Geranylgeranyl diphosphate. trans,trans-Farnesyl diphosphate + Isopentenyl diphosphate <=> Diphosphate + Geranylgeranyl diphosphate (R02061, EC 2.5.1.29). Catalysed by geranylgeranyl diphosphate synthase, type I: A3L11_05170.

[GDP-Man biosynthesis, Fru-6P => GDP-Man (module M01000, complete in this genome)]
(1) D-Fructose 6-phosphate <=> D-Mannose 6-phosphate. D-Mannose 6-phosphate <=> D-Fructose 6-phosphate (R00772, EC 5.3.1.8). Catalysed by mannose-1-phosphate guanylyltransferase / mannose-6-phosphate isomerase: cpsB (A3L11_05630).
(2) D-Mannose 6-phosphate <=> D-Mannose 1-phosphate (R01818, EC 5.4.2.8). Catalysed by phosphomannomutase / phosphoglucomutase: A3L11_05640.
(3) D-Mannose 1-phosphate <=> GDP-mannose. GTP + D-Mannose 1-phosphate <=> Diphosphate + GDP-mannose (R00885, EC 2.7.7.13). Catalysed by mannose-1-phosphate guanylyltransferase: A3L11_05925, A3L11_08090; mannose-1-phosphate guanylyltransferase / mannose-6-phosphate isomerase: cpsB.

[UDP-Gal biosynthesis, Gal => UDP-Gal (module M00554, complete in this genome)]
(1) alpha-D-Galactose <=> alpha-D-Galactose 1-phosphate. ATP + alpha-D-Galactose <=> ADP + alpha-D-Galactose 1-phosphate (R01092, EC 2.7.1.6). Catalysed by galactokinase: A3L11_00630.
(2) alpha-D-Galactose 1-phosphate <=> UDP-alpha-D-galactose. UDP-glucose + alpha-D-Galactose 1-phosphate <=> D-Glucose 1-phosphate + UDP-alpha-D-galactose (R00955, EC 2.7.7.12). Catalysed by UDPglucose--hexose-1-phosphate uridylyltransferase: A3L11_06750.

[Pentose phosphate pathway, archaea, fructose-6P => ribose-5P (module M00580, complete in this genome)]
(1) D-Fructose 6-phosphate <=> D-arabino-Hex-3-ulose 6-phosphate. D-arabino-Hex-3-ulose 6-phosphate <=> D-Fructose 6-phosphate (R05339, EC 5.3.1.27). Catalysed by 3-hexulose-6-phosphate synthase / 6-phospho-3-hexuloisomerase: A3L11_06255.
(2) D-arabino-Hex-3-ulose 6-phosphate <=> D-Ribulose 5-phosphate. D-Ribulose 5-phosphate + Formaldehyde <=> D-arabino-Hex-3-ulose 6-phosphate (R05338, EC 4.1.2.43). Catalysed by 3-hexulose-6-phosphate synthase / 6-phospho-3-hexuloisomerase: A3L11_06255.
(3) D-Ribulose 5-phosphate <=> D-Ribose 5-phosphate. Reaction R01056. No gene is listed for this step.

[UDP-ManNAcA biosynthesis, UDP-GlcNAc => UDP-ManNAcA (module M01014, complete in this genome)]
(1) UDP-N-acetyl-alpha-D-glucosamine <=> UDP-N-acetyl-D-mannosamine (R00420, EC 5.1.3.14). Catalysed by UDP-N-acetylglucosamine 2-epimerase (non-hydrolysing): A3L11_07190.
(2) UDP-N-acetyl-D-mannosamine <=> UDP-N-acetyl-D-mannosaminouronate. UDP-N-acetyl-D-mannosamine + 2 NAD+ + H2O <=> UDP-N-acetyl-D-mannosaminouronate + 2 NADH + 2 H+ (R03317, EC 1.1.1.336). Catalysed by UDP-N-acetyl-D-mannosaminuronic acid dehydrogenase: A3L11_07195.

[De novo purine biosynthesis, PRPP + glutamine => IMP (module M00048, partly present)]
(1) 5-Phospho-alpha-D-ribose 1-diphosphate + L-Glutamine <=> 5-Phosphoribosylamine. 5-Phosphoribosylamine + Diphosphate + L-Glutamate <=> L-Glutamine + 5-Phospho-alpha-D-ribose 1-diphosphate + H2O (R01072, EC 2.4.2.14). Catalysed by amidophosphoribosyltransferase: A3L11_03810.
(2) 5-Phosphoribosylamine <=> 5'-Phosphoribosylglycinamide. ATP + 5-Phosphoribosylamine + Glycine <=> ADP + Orthophosphate + 5'-Phosphoribosylglycinamide (R04144, EC 6.3.4.13). Catalysed by phosphoribosylamine---glycine ligase: A3L11_03835.
(3) 5'-Phosphoribosylglycinamide <=> 5'-Phosphoribosyl-N-formylglycinamide. Formate + ATP + 5'-Phosphoribosylglycinamide <=> ADP + Orthophosphate + 5'-Phosphoribosyl-N-formylglycinamide (R06974, EC 6.3.1.21). Catalysed by phosphoribosylglycinamide formyltransferase 2: A3L11_03825.
(4) 5'-Phosphoribosyl-N-formylglycinamide <=> 2-(Formamido)-N1-(5'-phosphoribosyl)acetamidine. ATP + 5'-Phosphoribosyl-N-formylglycinamide + L-Glutamine + H2O <=> ADP + Orthophosphate + 2-(Formamido)-N1-(5'-phosphoribosyl)acetamidine + L-Glutamate (R04463, EC 6.3.5.3). Catalysed by phosphoribosylformylglycinamidine synthase subunit PurS: A3L11_03845; phosphoribosylformylglycinamidine synthase subunit PurQ / glutaminase: A3L11_03850; phosphoribosylformylglycinamidine synthase subunit PurL: A3L11_03855.
(5) 2-(Formamido)-N1-(5'-phosphoribosyl)acetamidine <=> Aminoimidazole ribotide. ATP + 2-(Formamido)-N1-(5'-phosphoribosyl)acetamidine <=> ADP + Orthophosphate + Aminoimidazole ribotide (R04208, EC 6.3.3.1). Catalysed by phosphoribosylformylglycinamidine cyclo-ligase: A3L11_03820.
(6) Aminoimidazole ribotide <=> 5-Carboxyamino-1-(5-phospho-D-ribosyl)imidazole. Reaction R07404. No gene is listed for this step.
(7) 5-Carboxyamino-1-(5-phospho-D-ribosyl)imidazole <=> 1-(5-Phospho-D-ribosyl)-5-amino-4-imidazolecarboxylate (R07405, EC 5.4.99.18). Catalysed by 5-(carboxyamino)imidazole ribonucleotide mutase: A3L11_03830.
(8) 1-(5-Phospho-D-ribosyl)-5-amino-4-imidazolecarboxylate <=> 1-(5'-Phosphoribosyl)-5-amino-4-(N-succinocarboxamide)-imidazole. ATP + 1-(5-Phospho-D-ribosyl)-5-amino-4-imidazolecarboxylate + L-Aspartate <=> ADP + Orthophosphate + 1-(5'-Phosphoribosyl)-5-amino-4-(N-succinocarboxamide)-imidazole (R04591, EC 6.3.2.6). Catalysed by phosphoribosylaminoimidazole-succinocarboxamide synthase: A3L11_03815.
(9) 1-(5'-Phosphoribosyl)-5-amino-4-(N-succinocarboxamide)-imidazole <=> 1-(5'-Phosphoribosyl)-5-amino-4-imidazolecarboxamide. 1-(5'-Phosphoribosyl)-5-amino-4-(N-succinocarboxamide)-imidazole <=> Fumarate + 1-(5'-Phosphoribosyl)-5-amino-4-imidazolecarboxamide (R04559, EC 4.3.2.2). Catalysed by adenylosuccinate lyase: A3L11_09550.
(10) 1-(5'-Phosphoribosyl)-5-amino-4-imidazolecarboxamide <=> 1-(5'-Phosphoribosyl)-5-formamido-4-imidazolecarboxamide. Formate + ATP + 1-(5'-Phosphoribosyl)-5-amino-4-imidazolecarboxamide <=> ADP + Orthophosphate + 1-(5'-Phosphoribosyl)-5-formamido-4-imidazolecarboxamide (R06975, EC 6.3.4.23). Catalysed by 5-formaminoimidazole-4-carboxamide-1-(beta)-D-ribofuranosyl 5'-monophosphate synthetase: A3L11_03840, A3L11_03860.
(11) 1-(5'-Phosphoribosyl)-5-formamido-4-imidazolecarboxamide <=> IMP. Reaction R01127. No gene is listed for this step.

[Deoxyribonucleotide biosynthesis, ADP/GDP/CDP/UDP => dATP/dGTP/dCTP/dUTP (module M00053, partly present)]
(1) ADP <=> dADP. dADP + Thioredoxin disulfide + H2O <=> Thioredoxin + ADP (R02017, EC 1.17.4.1). Catalysed by ribonucleoside-diphosphate reductase alpha chain: A3L11_03465.
(2) dADP <=> dATP. ATP + dADP <=> ADP + dATP (R01137, EC 2.7.4.6). Catalysed by nucleoside-diphosphate kinase: A3L11_09745.
(3) New starting compound: GDP <=> dGDP. dGDP + Thioredoxin disulfide + H2O <=> GDP + Thioredoxin (R02019, EC 1.17.4.1). Catalysed by ribonucleoside-diphosphate reductase alpha chain: A3L11_03465.
(4) dGDP <=> dGTP. ATP + dGDP <=> ADP + dGTP (R01857, EC 2.7.4.6). Catalysed by nucleoside-diphosphate kinase: A3L11_09745.
(5) New starting compound: CDP <=> dCDP. dCDP + Thioredoxin disulfide + H2O <=> Thioredoxin + CDP (R02024, EC 1.17.4.1). Catalysed by ribonucleoside-diphosphate reductase alpha chain: A3L11_03465.
(6) dCDP <=> dCTP. ATP + dCDP <=> ADP + dCTP (R02326, EC 2.7.4.6). Catalysed by nucleoside-diphosphate kinase: A3L11_09745.
(7) New starting compound: UDP <=> dUDP. dUDP + Thioredoxin disulfide + H2O <=> Thioredoxin + UDP (R02018, EC 1.17.4.1). Catalysed by ribonucleoside-diphosphate reductase alpha chain: A3L11_03465.
(8) dUDP <=> dUTP. ATP + dUDP <=> ADP + dUTP (R02331, EC 2.7.4.6). Catalysed by nucleoside-diphosphate kinase: A3L11_09745.

[De novo pyrimidine biosynthesis, glutamine (+ PRPP) => UMP (module M00051, partly present)]
(1) L-Glutamine <=> Carbamoyl phosphate. Reaction R00575. No gene is listed for this step.
(2) Carbamoyl phosphate <=> N-Carbamoyl-L-aspartate. Carbamoyl phosphate + L-Aspartate <=> Orthophosphate + N-Carbamoyl-L-aspartate (R01397, EC 2.1.3.2). Catalysed by aspartate carbamoyltransferase catalytic subunit: A3L11_00095; aspartate carbamoyltransferase regulatory subunit: A3L11_00090.
(3) N-Carbamoyl-L-aspartate <=> (S)-Dihydroorotate. (S)-Dihydroorotate + H2O <=> N-Carbamoyl-L-aspartate (R01993, EC 3.5.2.3). Catalysed by dihydroorotase: A3L11_03195.
(4) (S)-Dihydroorotate <=> Orotate. (S)-Dihydroorotate + NAD+ <=> Orotate + H+ + NADH (R01869, EC 1.3.1.14). Catalysed by dihydroorotate dehydrogenase electron transfer subunit: A3L11_03190; dihydroorotate dehydrogenase (NAD+) catalytic subunit: A3L11_00535.
(5) Orotate + 5-Phospho-alpha-D-ribose 1-diphosphate <=> Orotidine 5'-phosphate. Orotidine 5'-phosphate + Diphosphate <=> Orotate + 5-Phospho-alpha-D-ribose 1-diphosphate (R01870, EC 2.4.2.10). Catalysed by orotate phosphoribosyltransferase: A3L11_01830.
(6) Orotidine 5'-phosphate <=> UMP. Orotidine 5'-phosphate <=> UMP + CO2 (R00965, EC 4.1.1.23). Catalysed by orotidine-5'-phosphate decarboxylase: A3L11_01095.

[NAD biosynthesis, aspartate => quinolinate => NAD (module M00115, partly present)]
(1) L-Aspartate <=> Iminoaspartate. L-Aspartate + Oxygen <=> Iminoaspartate + Hydrogen peroxide (R00481, EC 1.4.3.16). Catalysed by L-aspartate oxidase: A3L11_03775.
(2) Iminoaspartate <=> Quinolinate. Quinolinate + 2 H2O + Orthophosphate <=> Iminoaspartate + Glycerone phosphate (R04292, EC 2.5.1.72). Catalysed by quinolinate synthase: A3L11_03780.
(3) Quinolinate <=> Nicotinate D-ribonucleotide. Nicotinate D-ribonucleotide + Diphosphate + CO2 <=> Quinolinate + 5-Phospho-alpha-D-ribose 1-diphosphate (R03348, EC 2.4.2.19). Catalysed by nicotinate-nucleotide pyrophosphorylase (carboxylating): A3L11_03790.
(4) Nicotinate D-ribonucleotide <=> Deamino-NAD+. ATP + Nicotinate D-ribonucleotide <=> Diphosphate + Deamino-NAD+ (R03005, EC 2.7.7.1). Catalysed by nicotinamide-nucleotide adenylyltransferase: A3L11_10730.
